One subsystem of v1 (niazchebuet/mazie_CH), a genome-scale metabolic model of Zea mays: 10 reactions and 9 genes.
The model file names no subsystems; reactions are grouped by the subsystem or pathway that their identifiers have in BiGG, VMH, KEGG or MetaCyc, so a group may be only a fragment of its pathway.

1. (2E,6E)-farnesyl-diphosphate diphosphate-lyase (alpha-humulene-forming)
   Farnesyl-Pp -> Diphosphate + Humulene  ( Mesophyll cytosol)
   Genes: LOC732751 or LOC732834 or LOC732751 or AC217050.4_FGP007 or LOC732751 or GRMZM2G127087 or LOC732751 or LOC542689 or LOC732751 or LOC542754 or LOC732751 or LOC103641226 or LOC732834 or AC217050.4_FGP007 or LOC732834 or GRMZM2G127087 or LOC732834 or LOC542689 or LOC732834 or LOC542754 or LOC732834 or LOC103641226 or AC217050.4_FGP007 or GRMZM2G127087 or AC217050.4_FGP007 or LOC542689 or AC217050.4_FGP007 or LOC542754 or AC217050.4_FGP007 or LOC103641226 or GRMZM2G127087 or LOC542689 or GRMZM2G127087 or LOC542754 or GRMZM2G127087 or LOC103641226 or LOC542689 or LOC542754 or LOC542689 or LOC103641226 or LOC542754 or LOC103641226

2. (2E,6E)-Farnesyl-diphosphate diphosphate-lyase (caryophyllene-forming)
   Farnesyl-Pp -> Diphosphate + Beta-Caryophyllene  ( Mesophyll cytosol)
   Genes: LOC732751 or LOC732834 or LOC732751 or AC217050.4_FGP007 or LOC732751 or GRMZM2G127087 or LOC732751 or LOC103641105 or LOC732751 or LOC542689 or LOC732751 or LOC542754 or LOC732751 or LOC103641226 or LOC732834 or AC217050.4_FGP007 or LOC732834 or GRMZM2G127087 or LOC732834 or LOC103641105 or LOC732834 or LOC542689 or LOC732834 or LOC542754 or LOC732834 or LOC103641226 or AC217050.4_FGP007 or GRMZM2G127087 or AC217050.4_FGP007 or LOC103641105 or AC217050.4_FGP007 or LOC542689 or AC217050.4_FGP007 or LOC542754 or AC217050.4_FGP007 or LOC103641226 or GRMZM2G127087 or LOC103641105 or GRMZM2G127087 or LOC542689 or GRMZM2G127087 or LOC542754 or GRMZM2G127087 or LOC103641226 or LOC103641105 or LOC542689 or LOC103641105 or LOC542754 or LOC103641105 or LOC103641226 or LOC542689 or LOC542754 or LOC542689 or LOC103641226 or LOC542754 or LOC103641226

3. (2E,6E)-farnesyl-diphosphate diphosphate-lyase [(E)-beta-farnesene-forming]|trans,trans-farnesyl-diphosphate diphosphate-lyase (beta-farnesene-forming)
   Farnesyl-Pp <-> Diphosphate + Beta-Farnesene  ( Bundle sheath cytosol)
   Genes: LOC732751 or LOC732834 or LOC732751 or AC217050.4_FGP007 or LOC732751 or GRMZM2G127087 or LOC732751 or LOC542689 or LOC732751 or LOC542754 or LOC732751 or LOC103641226 or LOC732834 or AC217050.4_FGP007 or LOC732834 or GRMZM2G127087 or LOC732834 or LOC542689 or LOC732834 or LOC542754 or LOC732834 or LOC103641226 or AC217050.4_FGP007 or GRMZM2G127087 or AC217050.4_FGP007 or LOC542689 or AC217050.4_FGP007 or LOC542754 or AC217050.4_FGP007 or LOC103641226 or GRMZM2G127087 or LOC542689 or GRMZM2G127087 or LOC542754 or GRMZM2G127087 or LOC103641226 or LOC542689 or LOC542754 or LOC542689 or LOC103641226 or LOC542754 or LOC103641226

4. (2E,6E)-farnesyl-diphosphate diphosphate-lyase [(E)-beta-farnesene-forming]|trans,trans-farnesyl-diphosphate diphosphate-lyase (beta-farnesene-forming)
   Farnesyl-Pp <-> Diphosphate + Beta-Farnesene  ( Mesophyll cytosol)
   Genes: LOC732751 or LOC732834 or LOC732751 or AC217050.4_FGP007 or LOC732751 or GRMZM2G127087 or LOC732751 or LOC542689 or LOC732751 or LOC542754 or LOC732751 or LOC103641226 or LOC732834 or AC217050.4_FGP007 or LOC732834 or GRMZM2G127087 or LOC732834 or LOC542689 or LOC732834 or LOC542754 or LOC732834 or LOC103641226 or AC217050.4_FGP007 or GRMZM2G127087 or AC217050.4_FGP007 or LOC542689 or AC217050.4_FGP007 or LOC542754 or AC217050.4_FGP007 or LOC103641226 or GRMZM2G127087 or LOC542689 or GRMZM2G127087 or LOC542754 or GRMZM2G127087 or LOC103641226 or LOC542689 or LOC542754 or LOC542689 or LOC103641226 or LOC542754 or LOC103641226

5. (2E,6E)-farnesyl-diphosphate diphosphate-lyase [(+)-alpha-barbatene-forming]
   Farnesyl-Pp <-> Diphosphate + (+)-Alpha-Barbatene  ( Bundle sheath cytosol)
   Genes: LOC732751 or LOC732834 or LOC732751 or AC217050.4_FGP007 or LOC732751 or GRMZM2G127087 or LOC732751 or LOC542689 or LOC732751 or LOC542754 or LOC732751 or LOC103641226 or LOC732834 or AC217050.4_FGP007 or LOC732834 or GRMZM2G127087 or LOC732834 or LOC542689 or LOC732834 or LOC542754 or LOC732834 or LOC103641226 or AC217050.4_FGP007 or GRMZM2G127087 or AC217050.4_FGP007 or LOC542689 or AC217050.4_FGP007 or LOC542754 or AC217050.4_FGP007 or LOC103641226 or GRMZM2G127087 or LOC542689 or GRMZM2G127087 or LOC542754 or GRMZM2G127087 or LOC103641226 or LOC542689 or LOC542754 or LOC542689 or LOC103641226 or LOC542754 or LOC103641226

6. (2E,6E)-farnesyl-diphosphate diphosphate-lyase [(+)-alpha-barbatene-forming]
   Farnesyl-Pp <-> Diphosphate + (+)-Alpha-Barbatene  ( Mesophyll cytosol)
   Genes: LOC732751 or LOC732834 or LOC732751 or AC217050.4_FGP007 or LOC732751 or GRMZM2G127087 or LOC732751 or LOC542689 or LOC732751 or LOC542754 or LOC732751 or LOC103641226 or LOC732834 or AC217050.4_FGP007 or LOC732834 or GRMZM2G127087 or LOC732834 or LOC542689 or LOC732834 or LOC542754 or LOC732834 or LOC103641226 or AC217050.4_FGP007 or GRMZM2G127087 or AC217050.4_FGP007 or LOC542689 or AC217050.4_FGP007 or LOC542754 or AC217050.4_FGP007 or LOC103641226 or GRMZM2G127087 or LOC542689 or GRMZM2G127087 or LOC542754 or GRMZM2G127087 or LOC103641226 or LOC542689 or LOC542754 or LOC542689 or LOC103641226 or LOC542754 or LOC103641226

7. (2E,6E)-farnesyl-diphosphate diphosphate-lyase [(3R,6E)-nerolidol-forming]
   H2O + Farnesyl-Pp -> Diphosphate + (3R,6E)-Nerolidol  ( Bundle sheath cytosol)
   Genes: LOC541974

8. (2E,6E)-farnesyl-diphosphate diphosphate-lyase [(3R,6E)-nerolidol-forming]
   H2O + Farnesyl-Pp -> Diphosphate + (3R,6E)-Nerolidol  ( Mesophyll cytosol)
   Genes: LOC541974

9. (2E,6E)-farnesyl-diphosphate diphosphate-lyase [(S)-beta-bisabolene-forming]
   Farnesyl-Pp <-> Diphosphate + (S)-Beta-Bisabolene  ( Bundle sheath cytosol)
   Genes: LOC732751 or LOC732834 or LOC732751 or AC217050.4_FGP007 or LOC732751 or GRMZM2G127087 or LOC732751 or LOC542689 or LOC732751 or LOC542754 or LOC732751 or LOC103641226 or LOC732834 or AC217050.4_FGP007 or LOC732834 or GRMZM2G127087 or LOC732834 or LOC542689 or LOC732834 or LOC542754 or LOC732834 or LOC103641226 or AC217050.4_FGP007 or GRMZM2G127087 or AC217050.4_FGP007 or LOC542689 or AC217050.4_FGP007 or LOC542754 or AC217050.4_FGP007 or LOC103641226 or GRMZM2G127087 or LOC542689 or GRMZM2G127087 or LOC542754 or GRMZM2G127087 or LOC103641226 or LOC542689 or LOC542754 or LOC542689 or LOC103641226 or LOC542754 or LOC103641226

10. (2E,6E)-farnesyl-diphosphate diphosphate-lyase [(S)-beta-bisabolene-forming]
   Farnesyl-Pp <-> Diphosphate + (S)-Beta-Bisabolene  ( Mesophyll cytosol)
   Genes: LOC732751 or LOC732834 or LOC732751 or AC217050.4_FGP007 or LOC732751 or GRMZM2G127087 or LOC732751 or LOC542689 or LOC732751 or LOC542754 or LOC732751 or LOC103641226 or LOC732834 or AC217050.4_FGP007 or LOC732834 or GRMZM2G127087 or LOC732834 or LOC542689 or LOC732834 or LOC542754 or LOC732834 or LOC103641226 or AC217050.4_FGP007 or GRMZM2G127087 or AC217050.4_FGP007 or LOC542689 or AC217050.4_FGP007 or LOC542754 or AC217050.4_FGP007 or LOC103641226 or GRMZM2G127087 or LOC542689 or GRMZM2G127087 or LOC542754 or GRMZM2G127087 or LOC103641226 or LOC542689 or LOC542754 or LOC542689 or LOC103641226 or LOC542754 or LOC103641226

Subsystem: Sesquiterpenoid and triterpenoid biosynthesis